Cardiolipin Biosynthesis CL(a-13:0/a-13:0/i-19:0/a-21:0)[rac] (SMP0408099)

Organism: Mus musculus
Category: Metabolite Pathway / Metabolic

Summary
Cardiolipin (CL) is an important component of the inner mitochondrial membrane where it constitutes about 20% of the total lipid composition. It is essential for the optimal function of numerous enzymes that are involved in mitochondrial energy metabolism (Wikipedia). Cardiolipin biosynthesis occurs mainly in the mitochondria, but there also exists an alternative synthesis route for CDP-diacylglycerol that takes place in the endoplasmic reticulum. This second route may supplement this pathway. All membrane-localized enzymes are coloured dark green in the image. First, dihydroxyacetone phosphate (or glycerone phosphate) from glycolysis is used by the cytosolic enzyme glycerol-3-phosphate dehydrogenase [NAD(+)] to synthesize sn-glycerol 3-phosphate. Second, the mitochondrial outer membrane enzyme glycerol-3-phosphate acyltransferase esterifies an acyl-group to the sn-1 position of sn-glycerol 3-phosphate to form 1-acyl-sn-glycerol 3-phosphate (lysophosphatidic acid or LPA). Third, the enzyme 1-acyl-sn-glycerol-3-phosphate acyltransferase converts LPA into phosphatidic acid (PA or 1,2-diacyl-sn-glycerol 3-phosphate) by esterifying an acyl-group to the sn-2 position of the glycerol backbone. PA is then transferred to the inner mitochondrial membrane to continue cardiolipin synthesis. Fourth, magnesium-dependent phosphatidate cytidylyltransferase catalyzes the conversion of PA into CDP-diacylglycerol. Fifth, CDP-diacylglycerol--glycerol-3-phosphate 3-phosphatidyltransferase synthesizes phosphatidylglycerophosphate (PGP). Sixth, phosphatidylglycerophosphatase and protein-tyrosine phosphatase dephosphorylates PGP to form phosphatidylglycerol (PG). Last, cardiolipin synthase catalyzes the synthesis of cardiolipin by transferring a phosphatidyl group from a second CDP-diacylglycerol to PG. It requires a divalent metal cation cofactor.

Reactions among these elements
1. Dihydroxyacetone phosphate + NADH => Glycerol 3-phosphate + NAD; enzyme: Glycerol-3-phosphate dehydrogenase [NAD(+)], cytoplasmic (Gpd1)
2. Anteisotridecanoyl-CoA + Glycerol 3-phosphate => Coenzyme A + LysoPA(a-13:0/0:0); enzyme: Glycerol-3-phosphate acyltransferase
3. LysoPA(a-13:0/0:0) + Anteisotridecanoyl-CoA => PA(a-13:0/a-13:0) + Coenzyme A; enzyme: 1-Acyl-sn-glycerol-3-phosphate acyltransferase epsilon
4. Cytidine triphosphate + PA(a-13:0/a-13:0) => Pyrophosphate + CDP-DG(a-13:0/a-13:0); enzyme: Phosphatidate cytidylyltransferase 2
5. CDP-DG(a-13:0/a-13:0) + Glycerol 3-phosphate => PGP(a-13:0/a-13:0) + Cytidine monophosphate; enzyme: CDP-diacylglycerol--glycerol-3-phosphate 3-phosphatidyltransferase, mitochondrial

Proteins
Glycerol-3-phosphate dehydrogenase [NAD(+)], cytoplasmic (Gpd1, P13707); Glycerol-3-phosphate dehydrogenase [NAD(+)], cytoplasmic (Gpd1, Q5DTS5); 1-Acyl-sn-glycerol-3-phosphate acyltransferase epsilon (Agpat5, Q9D1E8); 1-acyl-sn-glycerol-3-phosphate acyltransferase epsilon (Agpat5, Q8CGN6); Phosphatidate cytidylyltransferase 2 (Cds2, Q99L43); Phosphatidate cytidylyltransferase 2 (Cds2, Q6NSU1); CDP-diacylglycerol--glycerol-3-phosphate 3-phosphatidyltransferase, mitochondrial (Pgs1, Q8BHF7); CDP-diacylglycerol--glycerol-3-phosphate 3-phosphatidyltransferase, mitochondrial (Pgs1, Q8R4R7); Phosphatidylglycerophosphatase and protein-tyrosine phosphatase 1 (Ptpmt1, Q66GT5); Phosphatidylglycerophosphatase and protein-tyrosine phosphatase 1 (Ptpmt1, Q9D622); Glycerol-3-phosphate acyltransferase; Cardiolipin synthase

Genes in the diagram
Gpam, Crls1

Metabolites
Anteisotridecanoyl-CoA; CDP-DG(a-13:0/a-13:0); CDP-DG(i-19:0/a-21:0); Coenzyme A; Cytidine monophosphate; Cytidine triphosphate; Dihydroxyacetone phosphate; Glycerol 3-phosphate; Hydrogen Ion; LysoPA(a-13:0/0:0); NAD; NADH; PA(a-13:0/a-13:0); PG(16:0/16:0); PGP(a-13:0/a-13:0); Phosphate; Pyrophosphate; Water

References
PMID 3027100, PMID 3755721, PMID 3015943, PMID 1721057, PMID 16682971, PMID 16141072